blankName (saracardoso/Metabolic_Models): Carnitine shuttle (peroxisomal)
Organism: Homo sapiens
8 reactions and 7 genes.

reaction | equation | compartment | EC | gene rule | PMID
MAR03027 | L-carnitine [cytosol] + malonyl-carnitin [peroxisome] <=> L-carnitine [peroxisome] + malonyl-carnitin [cytosol] | several | - | - | 14598172, 18406340, 6361812, 8132483, 1735445, 1988962, 2351134, 2355017, 7892212
MAR03028 | CoA + malonyl-carnitin <=> L-carnitine + malonyl-CoA | peroxisome | 2.3.1.21 | CPT1A or CPT1C or CPT1B | 1735445, 1988962, 2355017, 6361812, 7892212
MAR03029 | L-carnitine [cytosol] + O-acetylcarnitine [peroxisome] <=> L-carnitine [peroxisome] + O-acetylcarnitine [cytosol] | several | - | CRAT | 14598172, 1735445, 18406340, 1988962, 2351134, 2355017, 6361812, 7892212, 8132483
MAR03030 | CoA + O-acetylcarnitine <=> acetyl-CoA + L-carnitine | peroxisome | 2.3.1.7 | CRAT | 2351134, 12562770, 14598172, 2351134, 6361812, 8132483
MAR03033 | L-carnitine [cytosol] + L-octanoylcarnitine [peroxisome] <=> L-carnitine [peroxisome] + L-octanoylcarnitine [cytosol] | several | - | SLC25A20 or SLC25A29 | 14598172, 18406340, 6361812, 8132483, 1735445, 1988962, 2351134, 2355017, 7892212
MAR03034 | CoA + L-octanoylcarnitine <=> L-carnitine + octanoyl-CoA | peroxisome | 2.3.1.137 | CROT | 1735445, 1988962, 2355017, 6361812, 7892212
MAR03037 | CoA + O-propanoylcarnitine <=> L-carnitine + propanoyl-CoA | peroxisome | 2.3.1.137 | CRAT | 2351134, 12562770
MAR03035 | L-carnitine [cytosol] + O-propanoylcarnitine [peroxisome] => L-carnitine [peroxisome] + O-propanoylcarnitine [cytosol] | several | - | SLC25A20 or SLC25A29 | - Closed in the default model.

Genes: CPT1A, CPT1C, CPT1B, CRAT, SLC25A20, SLC25A29, CROT